Reactions with no subsystem in Cutibacterium avidum
Subsystem of 33010.11 (emmamglass/PATHGENN), a genome-scale metabolic model of Cutibacterium avidum. It holds 99 reactions and 99 genes.
Identifiers like pyr:P186_2051 are KEGG genes, often of other species, which seem to stand in for this genome's matching genes.

- dTDPglucose <-> dTDP-galactose in the cytosol. dTDPglucose 4-epimerase (EC 5.1.3.2), encoded by pyr:P186_2051 or pra:PALO_10215 or kfl:Kfla_2495.
- 5 PRPP + 3 Quinolinate + H+ -> 13 CO + 3 Nicotinate ribonucleotide + 6 PPi in the cytosol. Nicotinate Nucleotide Pyrophosphate Phosphoribosyltransferase Carboxylating, encoded by pra:PALO_06305.
- 2 Reducedferredoxin + 2 H+ <-> 2 Oxidizedferredoxin + H2 in the cytosol. (FeFe)-hydrogenase (EC 1.12.7.2, 1.12.99.-), encoded by tye:THEYE_A0988 or thg:TCELL_1277 or barc:AOA65_1904 or vai:BU251_04515 or cpo:COPRO5265_0933 or hut:Huta_2228.
- CO2 + H+ + Succinyl-CoA + Reducedferredoxin <-> CoA + 2-Oxoglutarate + Oxidizedferredoxin in the cytosol. 2-oxoglutarate synthase (EC 1.2.7.3), encoded by pra:PALO_01465 or pra:PALO_01470.
- 12 Reduced-ferredoxins + 40 H2O + 40 ATP + N2 <-> 12 Oxidized-ferredoxins + 40 ADP + 40 Phosphate + 2 NH3 + 26 H+ + 3 H2 in the cytosol. rxn41598_c (EC 1.18.6.2), no gene assigned.
- Isopentenyldiphosphate + DMAPP + H2 <-> neryl diphosphate + PPi + 4 H+ in the cytosol. RXN-11289, no gene assigned.
- neryl diphosphate + 3 H+ <-> neryl cation + PPi in the cytosol. RXN-11280, no gene assigned.
- neryl cation <-> alpha-terpinyl cation + H2 in the cytosol. RXN-11281, no gene assigned.
- alpha-terpinyl cation <-> (-)-beta-Phellandrene + H+ in the cytosol. RXN-11287, no gene assigned.
- NAD + 2 Formate + 2 Oxidized-ferredoxins <-> NADH + 2 CO2 + H+ + 2 Reduced-ferredoxins in the cytosol. rxn41785_c (EC 1.17.1.11), no gene assigned.
- (4E,6E,8E,10E,12E,14E,16E,18E,20E)-2,6,10,15,19,23-hexamethyltetracosa-2,4,6,8,10,12,14,16,18,20,22-undecaene + 4 FADH2 -> 4 FAD + Dehydrosqualene in the cytosol. 4,4'-Diapophytoene:Fad Oxidoreductase (EC 1.3.8.2), encoded by mgg:MPLG2_2121.
- Selenomethionine + H2O + ATP <-> Se-Adenosylselenomethionine + Phosphate + PPi + H+ in the cytosol. Atp:L-Selenomethione S-Adenosyltransferase (EC 2.5.1.6), encoded by pra:PALO_04995.
- Cyanoglycoside + H2O <-> Cyanohydrin + D-Glucose in the cytosol. Cyanoglycoside glucohydrolase (EC 3.2.1.21), encoded by noa:BKM31_32915 or pra:PALO_06090 or now:GBF35_11770 or lxy:O159_27230.
- D-Glucose + Galactose -> LACT + H2O in the cytosol. B-Galactosidase (EC 3.2.1.108, 3.2.1.23), encoded by ttm:Tthe_1930 or air:NCTC12972_01123 or pra:PALO_02445.
- Adenylylselenate + ATP <-> 3'-Phosphoadenylylselenate + ADP + H+ in the cytosol. ATP:adenylylsulfate 3'-phosphotransferase (EC 2.7.1.25), encoded by dvn:HQ394_03370 or rop:ROP_09870 or nio:NITINOP_1277 or brk:CWS35_01960 or rpx:Rpdx1_0803.
- 2 GTP <-> cdiGMP + 2 PPi + 2 H+ in the cytosol. Pled (EC 2.7.7.65), encoded by din:Selin_2550 or mdi:METDI1114 or rpc:RPC_3308 or mev:Metev_1159 or mbu:Mbur_1899 or gba:J421_2715 or wsu:WS0344 or pcay:FRD00_14370 or scl:sce1764 or slac:SKTS_23530.
- Protein serine + Dolichyl phosphate D-mannose <-> O-D-Mannosylprotein + H+ + Dolichyl phosphate in the cytosol. Dolichyl-phosphate-D-mannose:protein O-D-mannosyltransferase (EC 2.4.1.109), encoded by pra:PALO_08165.
- cellobiose 6-phoshate + H2O <-> beta-D-Glucose + beta-D-Glucose 6-phosphate in the cytosol. 6-Phospho-Beta-D-Glucosyl-(1->4)-D-Glucose 6-Phosphoglucohydrolase (EC 3.2.1.86), encoded by pra:PALO_10255.
- (2Z,6Z,10Z,14Z,18Z,22Z,26Z,30Z,34E,38E)-3,7,11,15,19,23,27,31,35,39,43-undecamethyltetratetraconta-2,6,10,14,18,22,26,30,34,38,42-undecaen-1-yl phosphate + UDP-glucose <-> alpha-D-Glucopyranosyl-diphospho-ditrans,octacis-undecaprenol + UMP in the cytosol. UDP-glucose:ditrans,octacis-undecaprenyl-phosphate glucose phosphotransferase (EC 2.7.8.31), encoded by saci:Sinac_5390 or bxy:BXY_01710.
- Citrate <-> Isocitrate in the cytosol. Aconitate Hydratase, Glyoxysome (EC 4.2.1.3), encoded by pra:PALO_05685.
- Monocarboxylic acid amide + H2O <-> Carboxylic acid + NH3 in the cytosol. Monocarboxylic acid amide amidohydrolase (EC 3.5.1.4), encoded by prl:BCB70_08150 or vei:Veis_0353 or lagg:B0E33_10030.
- Starch <-> Dextrin in the cytosol. Alpha-Amylase, Amy3, Putative / 1,4-Alpha-D-Glucan Glucanohydrolase, Putative (EC 3.2.1.1), encoded by pra:PALO_05370.
- 2-Hydroxyethyl-ThPP + Pyruvate <-> TPP + (2S)-2-hydroxy-2-methyl-3-oxobutanoate in the cytosol. (S)-2-Acetolactate pyruvate-lyase (carboxylating) (EC 2.2.1.6), encoded by pra:PALO_04205 or pra:PALO_04210.
- 2-Oxobutyrate + 2-Hydroxyethyl-ThPP <-> 2-Aceto-2-hydroxybutanoate + TPP in the cytosol. (S)-2-Aceto-2-hydroxybutanoate pyruvate-lyase (carboxylating) (EC 2.2.1.6), encoded by pra:PALO_04205 or pra:PALO_04210.
- Pyruvate + 2-Hydroxyethyl-ThPP <-> TPP + ALCTT in the cytosol. 2-Acetolactate pyruvate-lyase (carboxylating) (EC 2.2.1.6), encoded by pra:PALO_04205 or pra:PALO_04210.
- ATP + D-Fructose <-> ADP + H+ + D-fructose-6-phosphate in the cytosol. Fructokinase (EC 2.7.1.1, 2.7.1.4), encoded by pra:PALO_10975 or acij:JS278_00213.
- ATP + N-Acetyl-beta-D-glucosamine <-> 2-acetamido-2-deoxy-1-O-phosphonato-alpha-D-glucopyranose + ADP + H+ in the cytosol. ATP:N-acetyl-D-glucosamine 1-phosphotransferase (EC 2.7.1.162), encoded by sgn:SGRA_0649 or cgrn:4412665_01849.
- O2 + 4 H+ + 4 Cytochrome c2+ <-> 2 H2O + 4 Cytochrome c3+ in the cytosol. Cytochrome C Oxidase (EC 1.7.2.1, 1.9.3.1), encoded by pra:PALO_07300 or pra:PALO_07260 or cqf:GBG65_17490 or pad:TIIST44_10950.
- Methanol + H2O2 -> Formaldehyde + 2 H2O in the cytosol. Methanol Hydrogen Peroxide Oxidoreductase (EC 1.11.1.21, 1.11.1.6, 1.11.1.7), encoded by pra:PALO_10120.
- Plastoquinol-9 + 2 Oxidized plastocyanin <-> Plastoquinone A + 2 Reduced plastocyanin + 2 H+ in the cytosol. Plastoquinol:oxidized-plastocyanin oxidoreductase (EC 1.10.9.1), encoded by nsr:NS506_02730 or theu:HPC62_06390.
- Plastoquinol-1 + 2 Oxidized plastocyanin <-> Plastoquinone-1 + 2 H+ + 2 Reduced plastocyanin in the cytosol. Plastoquinol:oxidized-plastocyanin oxidoreductase (EC 1.10.9.1), encoded by nsr:NS506_02730 or theu:HPC62_06390.
- 2-Inosose -> D-2,3-Diketo 4-deoxy-epi-inositol + H2O in the cytosol. R05659, encoded by sclf:BB341_18815.
- H2O + Melibiose <-> Galactose + ALPHA-D-GLUCOSE in the cytosol. Melibiose Galactohydrolase (Glc-A), encoded by aji:C0Z10_03355.
- ATP + H2CO3 + Holo-[carboxylase] <-> Carboxybiotin-carboxyl-carrier protein + ADP + Phosphate + H+ in the cytosol. biotin carboxylase (EC 6.3.4.14), encoded by pra:PALO_02370.
- 2 S + Protein N6-(octanoyl)lysine + S-Adenosyl-L-methionine <-> Protein N6-(lipoyl)lysine + L-Methionine + H+ + 5'-Deoxyadenosine in the cytosol. Protein N6 Octanoyl Lysine Sulfur Sulfurtransferase, encoded by pra:PALO_07365.
- 0.5 L-Alanine + 0.25 L-Arginine + 0.5 L-Asparagine + 0.5 L-Aspartate + 0.05 L-Cysteine + 0.25 L-Glutamine + 0.5 L-Glutamate + 0.5 Glycine + 0.05 L-Histidine + 0.5 L-Isoleucine + 0.5 L-Leucine + 0.5 L-Lysine + 0.25 L-Methionine + 0.5 L-Phenylalanine + 0.25 L-Proline + 0.5 L-Serine + 0.5 L-Threonine + 0.05 L-Tryptophan + 0.25 L-Tyrosine + 0.5 L-Valine + H2O + 20 ATP -> Protein biosynthesis + 20 ADP + 20 Phosphate in the cytosol. Protein biosynthesis, no gene assigned.
- 0.4 Protein biosynthesis + 0.15 RNA transcription + 0.05 DNA replication + 0.05 Lipid + 0.2 Cell Wall polymer + 0.2 Cofactor Pool + 20 H2O + 20 ATP -> Biomass + 20 ADP + 20 Phosphate in the cytosol. Biomass Reaction, no gene assigned.
- 2-Propyn-1-al + H2O + NAD <-> Propynoate + NADH + 2 H+ in the cytosol. 2-Propyn-1-al:NAD+ oxidoreductase (EC 1.2.1.3), encoded by sld:T261_0279.
- N-Acetylmuramoyl-Ala + H2O <-> N-Acetyl-D-muramoate + L-Alanine in the cytosol. N-Acetylmuramoyl-Ala amidohydrolase (EC 3.5.1.28), encoded by scy:SCATT_26500 or micg:GJV80_20440 or bmq:BMQ_3037 or bmyo:BG05_815.
- NADP + 6-O-phosphonato-alpha-D-glucopyranose <-> NADPH + H+ + 6-phospho-D-glucono-1-5-lactone in the cytosol. Glucose 6-Phosphate Dehydrogenase (G6P-A) (EC 1.1.1.49), encoded by pra:PALO_03170.
- H2S2O3 + O-Acetyl-L-serine + trdrd <-> Acetate + H+ + Sulfite + L-Cysteine + trdox in the cytosol. O3-Acetyl-L-serine acetate-lyase (adding hydrogen sulfide) (EC 2.5.1.47, 2.5.1.49), encoded by pra:PALO_06230 or pfla:Pflav_073950.
- Citrate <-> Acetate + Oxaloacetate in the cytosol. Citrate Oxaloacetate-Lyase (Forming Acetate From The Pro-S Carboxymethyl Group Of Citrate) (EC 4.1.3.6), encoded by pra:PALO_01395.
- L-Cysteine + O-Succinyl-L-homoserine -> Cystathionine + Succinate + H+ in the cytosol. O-Succinylhomoserine (Thiol)-Lyase (EC 2.5.1.48), encoded by pra:PALO_08685.
- 3 Fumarate + ProtoporphyrinogenIX <-> 3 Succinate + Protoporphyrin in the cytosol. protoporphyrinogen oxidase (anaerobic) (EC 1.3.3.4), no gene assigned.
- tRNA with a 3' cytidine + CTP <-> tRNA with a 3' CC + PPi + H+ in the cytosol. CTP:tRNA cytidylyltransferase (EC 2.7.7.72), encoded by gfo:GFO_2283.
- tRNA with a 3' CC + ATP <-> tRNA with a 3' CCA end + PPi + H+ in the cytosol. ATP:tRNA adenylyltransferase (EC 2.7.7.72), encoded by gfo:GFO_2283.
- 2-Dehydro-D-galactonate + NADP <-> 2,5-diketo-D-gluconate + NADPH + H+ in the cytosol. 2-dehydro-L-idonate:NADP+ 5-oxidoreductase (EC 1.1.1.274), encoded by pra:PALO_00445.
- Dihydrolipoamide + NAD <-> NADH + H+ + Lipoamide in the cytosol. Dihydrolipoamide Dehydrogenase (EC 1.8.1.4), encoded by pra:PALO_04850 or dru:Desru_3401 or mac:MA_1652.
- Lipoamide + H+ + 3-Methyl-2-oxobutanoate -> S-(2-Methylpropionyl)-dihydrolipoamide + CO2 in the cytosol. 3-Methyl-2-Oxobutanoate:Lipoamide Oxidoreductase(Decarboxylating And Acceptor-2-Methylpropanoylating) (EC 1.2.4.4), encoded by sta:STHERM_c19760.
- 2-Oxo-3-methylvalerate + H+ + Lipoamide <-> S-(2-Methylbutanoyl)-dihydrolipoamide + CO2 in the cytosol. 2-oxoisovalerate dehydrogenase, putative / 3-methyl-2-oxobutanoate dehydrogenase, putative / branched-chain alpha-keto acid dehydrogenase E1 alpha subunit, putative (EC 1.2.4.4), encoded by sta:STHERM_c19760.
- Pyruvate + H+ + Lipoamide -> S-Acetyldihydrolipoamide + CO2 in the cytosol. PYRUVATEDECARB-RXN (EC 1.2.4.1), encoded by pra:PALO_00610 or pra:PALO_00605 or pra:PALO_06100.
- H2O + 2 NAD + L-Histidinol <-> 2 NADH + 3 H+ + L-Histidine in the cytosol. Histidinol dehydrogenase (EC 1.1.1.23), encoded by pra:PALO_05210.
- L-2-Amino-4-(hydroxymethylphosphinyl)butanoate + Acetyl-CoA <-> N-Acetylphinothricin + CoA + H+ in the cytosol. acetyl-CoA:phosphinothricin N-acetyltransferase (EC 2.3.1.183), encoded by svc:STVA_27230.
- tRNA uridine + C15812 + ATP <-> tRNA containing s2U + C15811 + PPi + AMP in the cytosol. [enzyme]-S-sulfanylcysteine:tRNA-uridine sulfurtransferase(ATP-hydrolysing) (EC 2.8.1.4), encoded by pra:PALO_05350.
- Base Q + tRNA guanine <-> tRNA queuine + Guanine in the cytosol. tRNA-guanine:queuine tRNA-ribosyltransferase (EC 2.4.2.29), encoded by pra:PALO_06430.
- H2O + Adenosine 3-5-bisphosphate -> Phosphate + AMP in the cytosol. 3'(2'),5'-BISPHOSPHATE-NUCLEOTIDASE-RXN (EC 3.1.3.7), encoded by dal:Dalk_2742 or pri:PRIO_2916 or pra:PALO_04445 or kst:KSMBR1_2007.
- Purine + Ribose 1-phosphate -> Nebularine + Phosphate in the cytosol. Purine-Nucleoside:Phosphate Ribosyltransferase (EC 2.4.2.1), encoded by pra:PALO_02355.
- H2O + NAD + UDP-glucose -> NADH + 4 H+ + UDPglucuronate in the cytosol. Udp Glucose Nad 6 Oxidoreductase, encoded by pra:PALO_07775.
- Geranylgeranyl diphosphate + NADPH + 5 H+ <-> NADP + Phytyl diphosphate in the cytosol. Geranylgeranyl Reductase, encoded by ctm:Cabther_A0150.
- 14 Farnesylfarnesylgeraniol + 37 1-4-Dihydroxy-2-naphthoate <-> 27 CO2 + 14 PPi + 135 H+ + 47 2dmmq7 in the cytosol. R05617_c, encoded by pra:PALO_01260.
- Acyl-[acyl-carrier protein] + NADP <-> trans-2,3-Dehydroacyl-[acyl-carrier protein] + NADPH + H+ in the cytosol. 1.3.1.10-RXN (EC 1.3.1.104, 1.3.1.39), encoded by aab:A4R43_12615.
- NAD + 4-(Phosphonooxy)-threonine -> NADH + CO2 + 3-Amino-2-oxopropyl phosphate in the cytosol. 4-(phosphonooxy)threonine:NAD oxidoreductase (EC 1.1.1.262), encoded by rhj:HZY79_12550.
- 5beta-Cholestane-3alpha,7alpha,26-triol + NAD <-> NADH + H+ + 3alpha,7alpha-Dihydroxy-5beta-cholestan-26-al in the cytosol. rxn03282 (EC 1.1.1.1), encoded by bbr:BB0342 or reh:H16_B1699.
- 3alpha,7alpha-Dihydroxy-5beta-cholestan-26-al + H2O + NAD <-> 3alpha,7alpha-Dihydroxy-5beta-cholestanate + NADH + 2 H+ in the cytosol. 3alpha,7alpha-Dihydroxy-5beta-cholestan-26-al:NAD+ oxidoreductase (EC 1.2.1.3), encoded by sld:T261_0279.
- Vitamin K + NADH + H+ <-> Reduced Vitamin K + NAD in the cytosol. NADH:(quinone-acceptor) oxidoreductase (EC 1.6.5.2), encoded by dat:HRM2_16600 or fki:FK004_05220.
- N-Acetyl-beta-D-mannosaminyl-1,4-N-acetyl-D- glucosaminyldiphosphoundecaprenol + CDPglycerol -> Teichoic acid + CMP in the cytosol. Teichoic acid biosynthesis, no gene assigned.
- 0.05 Teichoic acid + 1.5 generic peptidoglycan (mass) -> Cell Wall polymer in the cytosol. Gram positive cell wall biosynthesis, no gene assigned.
- O2 + 2 Nitrite -> 2 H+ + 2 Nitrate in the cytosol. nitrite oxidase, no gene assigned.
- CDP-1,2-dihexadecanoylglycerol + H2O <-> 1,2-dihexadecanoyl-sn-glycerol 3-phosphate + CMP + H+ in the cytosol. CDP-Diacylglycerol pyrophostatase (n-C16:0) (EC 3.6.1.26), no gene assigned.
- H2O + 1,2-dihexadecanoyl-sn-glycerol 3-phosphate <-> 2-hexadecanoyl-sn-glycerol 3-phosphate + H+ + Palmitate in the cytosol. Phospholipase A1 (phosphatidate, n-C16:0) (periplasm) (EC 3.1.1.32), no gene assigned.
- H2O + 2-hexadecanoyl-sn-glycerol 3-phosphate <-> 2 H+ + Glycerol-3-phosphate + Palmitate in the cytosol. Lysophospholipase L2 (2-acylglycerophosphotidate, n-C16:0) (EC 3.1.1.5), no gene assigned.
- 2-tetradecanoyl-sn-glycerol 3-phosphate + H2O <-> 2 H+ + Glycerol-3-phosphate + Myristic acid in the cytosol. Lysophospholipase L2 (2-acylglycerophosphotidate, n-C14:0) (EC 3.1.1.5), no gene assigned.
- Glycerol-3-phosphate + CDP-1,2-dihexadecanoylglycerol <-> Phosphatidylglycerophosphate dihexadecanoyl + CMP in the cytosol. Phosphatidylglycerol synthase (n-C16:0) (EC 2.7.8.5), no gene assigned.
- 0.005 Phosphatidylglycerophosphate ditetradecanoyl + 0.005 Phosphatidylglycerophosphate dihexadecanoyl + 0.005 Phosphatidylglycerol dioctadecanoyl + 0.005 Diglucosyl-1,2 dipalmitoylglycerol + 0.005 Diglucosyl-1,2 dimyristoylglycerol + 0.005 Monoglucosyl-1,2 dipalmitoylglycerol + 0.005 Monoglucosyl-1,2 dimyristoylglycerol -> Lipid in the cytosol. Lipid composition, no gene assigned.
- H2O + 2-octadecanoyl-sn-glycerol 3-phosphate <-> 2 H+ + Glycerol-3-phosphate + ocdca in the cytosol. Lysophospholipase L2 (2-acylglycerophosphotidate, n-C18:0) (EC 3.1.1.5), no gene assigned.
- Glycerol-3-phosphate + CDP-1,2-ditetradecanoylglycerol <-> CMP + Phosphatidylglycerophosphate ditetradecanoyl in the cytosol. Phosphatidylglycerol synthase (n-C14:0) (EC 2.7.8.5), no gene assigned.
- H2O + 1,2-dioctadecanoyl-sn-glycerol 3-phosphate <-> ocdca + 2-octadecanoyl-sn-glycerol 3-phosphate + H+ in the cytosol. Phospholipase A1 (phosphatidate, n-C18:0) (periplasm) (EC 3.1.1.32), no gene assigned.
- H2O + 1,2-ditetradecanoyl-sn-glycerol 3-phosphate <-> H+ + Myristic acid + 2-tetradecanoyl-sn-glycerol 3-phosphate in the cytosol. Phospholipase A1 (phosphatidate, n-C14:0) (periplasm) (EC 3.1.1.32), no gene assigned.
- ATP + 1,2-Diacyl-sn-glycerol dihexadecanoyl <-> ADP + 1,2-dihexadecanoyl-sn-glycerol 3-phosphate in the cytosol. diacylglycerol kinase (n-C16:0) (EC 2.7.1.107), no gene assigned.
- 6 NADH + PPi + AMP + 7 Acetyl-CoA + 7 H+ + 6 FADH2 -> Myristic acid + 6 H2O + ATP + 6 NAD + 7 CoA + 6 FAD in the cytosol. Fatty acid oxidation (tetradecanoate), no gene assigned.
- 1,2-Diacyl-sn-glycerol ditetradecanoyl + ATP <-> 1,2-ditetradecanoyl-sn-glycerol 3-phosphate + ADP in the cytosol. diacylglycerol kinase (n-C14:0) (EC 2.7.1.107), no gene assigned.
- CDP-1,2-ditetradecanoylglycerol + H2O <-> CMP + H+ + 1,2-ditetradecanoyl-sn-glycerol 3-phosphate in the cytosol. CDP-Diacylglycerol pyrophostatase (n-C14:0) (EC 3.6.1.26), no gene assigned.
- NADP + Fenchyl alcohol <-> Geranial + NADPH + H+ in the cytosol. alcohol dehydrogenase [NAD(P)+] (EC 1.1.1.71), no gene assigned.
- H2O + NAD + 2 H+ + Geranial <-> NADH + Decanoate in the cytosol. Aldehyde Dehydrogenase [Nad(P)+] (EC 1.2.1.5), no gene assigned.
- Undecaprenyl-diphospho-N-acetylmuramoyl-(N-acetylglucosamine)-L-alanyl-gamma-D-glutamyl-L-lysyl-D-alanyl-D-alanine + Undecaprenyl-diphospho-N-acetylmuramoyl--N-acetylglucosamine-L-ala-D-glu-meso-2-6-diaminopimeloyl-D-ala-D-ala + 4 ATP + H2O -> generic peptidoglycan (mass) + Bactoprenyl diphosphate + 0.5 D-Alanine + 4 ADP + 4 Phosphate in the cytosol. Peptidoglycan synthesis, no gene assigned.
- 0.005 Ca2+ + 0.005 K+ + 0.005 BIOT + 0.005 PAN + 0.005 Pyridoxol + 0.005 Folate + 0.005 Nicotinamide + 0.005 ABEE + 0.005 Riboflavin + 0.005 Thiamin + 0.005 Co2+ + 0.005 Mn2+ + 0.005 Mg + 0.005 Na+ + 0.005 Fe2+ + 0.005 Cl- + 0.005 Acetyl-CoA + 0.0005 CoA + 0.0005 FAD + 0.005 NAD + 0.005 NADH + 0.005 NADP + 0.005 NADPH + 0.005 ATP + 0.005 ADP + 0.5 Phosphate + 0.005 PPi + 0.005 GTP + 0.005 GDP -> Cofactor Pool in the cytosol. Cofactor Pool, no gene assigned.
- UDP-glucose + 1,2-Diacyl-sn-glycerol ditetradecanoyl <-> UDP + Monoglucosyl-1,2 dimyristoylglycerol in the cytosol. myristoyl-UDP-glucosyltransferase (monoglucosyl), no gene assigned.
- Monoglucosyl-1,2 dimyristoylglycerol + UDP-glucose <-> Diglucosyl-1,2 dimyristoylglycerol + UDP in the cytosol. myristoyl-UDP-glucosyltransferase (diglucosyl), no gene assigned.
- H2O [extracellular] + ATP [cytosol] + 2 K+ [extracellular] + 3 Na+ [extracellular] <-> ADP [cytosol] + Phosphate [cytosol] + H+ [cytosol] + 2 K+ [cytosol] + 3 Na+ [cytosol]. Sodium Pump (EC 3.6.3.9, 7.2.2.l), no gene assigned.
- H2O + 7 ATP + 14 NADPH + 8 Acetyl-CoA + 6 H+ -> 14 NADP + 7 ADP + 7 Phosphate + 8 CoA + Palmitate in the cytosol. FA_Synth, no gene assigned.
- 16 NADPH + Acetyl-CoA + 23 H+ + 8 Malonyl-CoA -> 7 H2O + 16 NADP + 9 CoA + 8 CO2 + ocdca in the cytosol. B-Ketoacyl Synthetase (Octadecanoate), no gene assigned.
- 1,2-Diacyl-sn-glycerol dihexadecanoyl + UDP-glucose <-> UDP + Monoglucosyl-1,2 dipalmitoylglycerol in the cytosol. palmitoyl-UDP-glucosyltransferase (monoglucosyl), no gene assigned.
- Monoglucosyl-1,2 dipalmitoylglycerol + UDP-glucose <-> Diglucosyl-1,2 dipalmitoylglycerol + UDP in the cytosol. palmitoyl-UDP-glucosyltransferase (diglucosyl), no gene assigned.
- 6 NADPH + Acetyl-CoA + 8 H+ + 3 Malonyl-CoA -> 2 H2O + 6 NADP + 4 CoA + 3 CO2 + octanoate in the cytosol. fatty acid synthase (n-C8:0), lumped reaction, no gene assigned.
- octanoate + 2 NADPH + 3 H+ + Malonyl-CoA -> Decanoate + H2O + 2 NADP + CoA + CO2 in the cytosol. fatty acid synthase (n-C10:0), no gene assigned.
- dATP + 0.5 dCTP + TTP + 0.5 dGTP + 4 ATP + H2O -> DNA replication + 4 ADP + 4 Phosphate + PPi in the cytosol. DNA replication, no gene assigned.
- 0.5 CTP + 0.5 UTP + 2 ATP + 0.5 GTP + H2O -> RNA transcription + 2 ADP + 2 Phosphate + PPi in the cytosol. RNA transcription, no gene assigned.
- cardiolipin tetraoctadecanoyl + H2O <-> 1,2-dioctadecanoyl-sn-glycerol 3-phosphate + Phosphatidylglycerol dioctadecanoyl in the cytosol. cardiolipin hydrolase (periplasm, n-C18:0), no gene assigned.
- 2 Phosphatidylglycerol dioctadecanoyl <-> Glycerol + cardiolipin tetraoctadecanoyl in the cytosol. cardiolipin synthase (periplasmic, n-C18:0), no gene assigned.